Path2Models BMID000000141413: Carbon fixation pathways in prokaryotes
Organism: Francisella tularensis subsp. tularensis TI0902
22 reactions and 32 genes.
The model assigns no subsystems; reactions are grouped by the KEGG pathway of their KEGG reaction, so a group may be only a fragment of its pathway. Arrows are two-way because the pipeline did not curate directions.

- ADP + phosphate + succinyl-CoA(5-) <-> CoA + succinate(2-) + ATP in the intracellular. Succinate:CoA ligase (ADP-forming) (EC 6.2.1.4, 6.2.1.5), encoded by FTV_0469 or FTV_0470.
- H(+) + succinate(2-) + FAD <-> H(+) + FADH2 + fumarate(2-) in the intracellular. Succinate:(acceptor) oxidoreductase (EC 1.3.5.1, 1.3.99.1), encoded by FTV_0068 or FTV_0069 or FTV_0070 or FTV_0071.
- H2O + fumarate(2-) <-> (S)-malate in the intracellular. (S)-malate hydro-lyase (fumarate-forming) (EC 4.2.1.2), encoded by FTV_0285 or FTV_1523.
- H(+) + NADH(2-) + oxaloacetate <-> NAD(+) + (S)-malate in the intracellular. (S)-malate:NAD+ oxidoreductase (EC 1.1.1.299, 1.1.1.37, 1.1.1.38), encoded by FTV_0498.
- succinyl-CoA(5-) + (S)-malate <-> (S)-malyl-CoA + succinate(2-) in the intracellular. succinyl-CoA:malate CoA-transferase (EC 2.8.3.-), encoded by FTV_0469 or FTV_0470.
- H(+) + NADH(2-) + acetoacetyl-CoA(4-) <-> (S)-3-hydroxybutanoyl-CoA(4-) + NAD(+) in the intracellular. (S)-3-Hydroxybutanoyl-CoA:NAD+ oxidoreductase (EC 1.1.1.157, 1.1.1.211, 1.1.1.35), encoded by FTV_1460.
- H2O + cis-aconitate(3-) <-> isocitrate(3-) in the intracellular. isocitrate hydro-lyase (cis-aconitate-forming) (EC 4.2.1.3), encoded by FTV_0083.
- CO(2) + 2-oxoglutarate + NADPH <-> NADP(+) + isocitrate(3-) in the intracellular. Isocitrate:NADP+ oxidoreductase (decarboxylating) (EC 1.1.1.42), encoded by FTV_1456.
- (6R)-5,10-methylenetetrahydrofolate + NADP(+) <-> (6R)-5,10-methenyltetrahydrofolate + NADPH in the intracellular. 5,10-methylenetetrahydrofolate:NADP+ oxidoreductase (EC 1.5.1.5), encoded by FTV_0847.
- H2O + (6R)-5,10-methenyltetrahydrofolate <-> H(+) + 10-formyltetrahydrofolate(2-) in the intracellular. 5,10-Methenyltetrahydrofolate 5-hydrolase (decyclizing) (EC 3.5.4.9, 6.3.4.3), encoded by FTV_0847.
- ATP + formate + (6S)-5,6,7,8-tetrahydrofolate <-> 10-formyltetrahydrofolate(2-) + ADP + phosphate in the intracellular. Formate:tetrahydrofolate ligase (ADP-forming) (EC 3.5.4.9, 6.3.4.3), encoded by FTV_0190 or FTV_0850 or FTV_1683.
- formate + NADP(+) <-> CO(2) + NADPH in the intracellular. formate:NADP+ oxidoreductase (EC 1.2.1.2, 1.2.1.43), encoded by FTV_1617.
- H(+) + CO(2) + reduced ferredoxin + acetyl-CoA(4-) <-> CoA + oxidized ferredoxin + pyruvate in the intracellular. pyruvate:ferredoxin 2-oxidoreductase (CoA-acetylating) (EC 1.2.7.-, 1.2.7.1), encoded by FTV_1414 or FTV_1415 or FTV_1416.
- 2 H(+) + CO(2) + 2 reduced ferredoxin + succinyl-CoA(5-) <-> CoA + 2 oxidized ferredoxin + 2-oxoglutarate in the intracellular. 2-oxoglutarate:ferredoxin oxidoreductase (decarboxylating) (EC 1.2.7.3), encoded by FTV_0072 or FTV_0073 or FTV_1414.
- pyruvate + ATP + phosphate <-> H(+) + diphosphate(3-) + AMP + phosphoenolpyruvate in the intracellular. ATP:pyruvate,phosphate phosphotransferase (EC 2.7.9.1), encoded by FTV_0233.
- H(+) + oxaloacetate + phosphate <-> CO(2) + H2O + phosphoenolpyruvate in the intracellular. phosphate:oxaloacetate carboxy-lyase (adding phosphate;phosphoenolpyruvate-forming) (EC 4.1.1.31), encoded by FTV_0416.
- H2O + pyruvate + ATP <-> 2 H(+) + AMP + phosphoenolpyruvate + phosphate in the intracellular. ATP:pyruvate,water phosphotransferase (EC 2.7.9.2), encoded by FTV_1306.
- H2O + cis-aconitate(3-) <-> citrate in the intracellular. citrate hydro-lyase (cis-aconitate-forming) (EC 4.2.1.3, 4.2.1.4), encoded by FTV_0083.
- CoA + citrate + ATP <-> acetyl-CoA(4-) + oxaloacetate + ADP + phosphate in the intracellular. acetyl-CoA:oxaloacetate C-acetyltransferase [(pro-S)-carboxymethyl-forming, ADP-phosphorylating] (EC 2.3.3.8, 4.1.3.6), encoded by FTV_0067.
- CoA + acetyl phosphate(2-) <-> acetyl-CoA(4-) + phosphate in the intracellular. acetyl-CoA:phosphate acetyltransferase (EC 2.3.1.8), encoded by FTV_1671.
- H(+) + malonyl-CoA(5-) + ADP + phosphate <-> acetyl-CoA(4-) + ATP + bicarbonate in the intracellular. Acetyl-CoA:carbon-dioxide ligase (ADP-forming) (EC 6.4.1.2), encoded by FTV_0345 or FTV_0439 or FTV_0440 or FTV_1429.
- acetyl phosphate(2-) + ADP <-> acetate + ATP in the intracellular. ATP:acetate phosphotransferase (EC 2.7.2.1, 2.7.2.15), encoded by FTV_1670.

Genes: FTV_0469, FTV_0470, FTV_0285, FTV_1523, FTV_0083, FTV_0498, FTV_1460, FTV_1671, FTV_1670, FTV_1456, FTV_0233, FTV_0345, FTV_0439, FTV_0440, FTV_1429, FTV_0068, FTV_0069, FTV_0070, FTV_0071, FTV_0847, FTV_0190, FTV_0850, FTV_1683, FTV_1414, FTV_1415, FTV_1416, FTV_0067, FTV_0416, FTV_1306, FTV_0072, FTV_0073, FTV_1617